364_or_mb1_mdr_rdr_dp_mb2_lib_bz_fix (JorgeAEP/JorgeEspejel_MasterThesis): Iron uptake and metabolism
Organism: an organism or community that the file does not name
11 reactions and 11 genes.
The model file names no subsystems; reactions are grouped by the subsystem or pathway that their identifiers have in BiGG, VMH, KEGG or MetaCyc, so a group may be only a fragment of its pathway.

reaction | equation | compartment | EC | gene rule | PMID
Carboxymycobactin transport via ton system  extracellular | Iron(III) chelated carboxymycobactin T (R=8 carbon, final carbon is carboxyl group) [extracellular space] + H+ [periplasm] => Iron(III) chelated carboxymycobactin T (R=8 carbon, final carbon is carboxyl group) [periplasm] + H+ [cytosol] | several | - | POLKBP_00659 and POLKBP_02543 and POLKBP_03112 and POLKBP_03453 | -
Carboxymycobactin transport via ABC system  periplasm | ATP [cytosol] + Iron(III) chelated carboxymycobactin T (R=8 carbon, final carbon is carboxyl group) [periplasm] + H2O [cytosol] => ADP [cytosol] + Iron(III) chelated carboxymycobactin T (R=8 carbon, final carbon is carboxyl group) [cytosol] + H+ [cytosol] + Phosphate [cytosol] | several | - | POLKBP_00108 | -
Carboxymycobactin secretion  to periplasm | Carboxymycobactin T (R=8 carbon, final carbon is carboxyl group) [cytosol] + H+ [periplasm] => Carboxymycobactin T (R=8 carbon, final carbon is carboxyl group) [periplasm] + H+ [cytosol] | several | - | - | -
Carboxymycobactin secretion  to extracellular | Carboxymycobactin T (R=8 carbon, final carbon is carboxyl group) [periplasm] + H+ [periplasm] => Carboxymycobactin T (R=8 carbon, final carbon is carboxyl group) [extracellular space] + H+ [cytosol] | several | - | - | -
Iron transport from ferric dicitrate via ABC system  periplasm | ATP [cytosol] + Fe(III)dicitrate [periplasm] + H2O [cytosol] => ADP [cytosol] + Fe(III)dicitrate [cytosol] + H+ [cytosol] + Phosphate [cytosol] | several | - | POLKBP_00108 | -
Ferric dicitrate chelation | 2 Citrate + Iron (Fe3+) <=> Fe(III)dicitrate | cytosol | - | none (spontaneous) | -
Ferric dicitrate reductase  fmn | Reduced FMN + 2 Fe(III)dicitrate => 4 Citrate + 2 Fe2+ + FMN + 2 H+ | cytosol | - | POLKBP_02042 | -
Ferrypioverdine  Pputida specific  Ton dependent transport | Ferrypyoverdine P putida KT2440 specific [extracellular space] + H+ [periplasm] => Ferrypyoverdine P putida KT2440 specific [periplasm] + H+ [cytosol] | several | - | (POLKBP_00659 and POLKBP_00846 and POLKBP_02543 and POLKBP_03453) or (POLKBP_00659 and POLKBP_02543 and POLKBP_03453 and POLKBP_03506) | -
Ferrypyoverdine  dissociation reduction  Pputida specific | 2 Ferrypyoverdine P putida KT2440 specific + Reduced pyrroloquinoline-quinone <=> 2 Fe2+ + 2 H+ + Pyrroloquinoline-quinone + 2 Pyoverdine P putida specific | periplasm | - | - | -
Pyoverdine export system | ATP [cytosol] + H2O [cytosol] + Pyoverdine P putida specific [periplasm] => ADP [cytosol] + H+ [cytosol] + Phosphate [cytosol] + Pyoverdine P putida specific [extracellular space] | several | - | POLKBP_00953 and POLKBP_00954 and POLKBP_01741 | -
Ferripyoverdine complex formation  P putida KT2440 specific | Iron (Fe3+) + Pyoverdine P putida specific <=> Ferrypyoverdine P putida KT2440 specific | extracellular space | - | none (spontaneous) | -

Genes: POLKBP_00108, POLKBP_00659, POLKBP_02543, POLKBP_03112, POLKBP_03453, POLKBP_02042, POLKBP_00846, POLKBP_03506, POLKBP_00953, POLKBP_00954, POLKBP_01741